Gluconeogenesis from L-Malic Acid (SMP0403837)

Organism: Escherichia coli IAI39
Category: Metabolite Pathway / Metabolic
Propagated by homology from SMP0000839

Summary:
Gluconeogenesis from L-malic acid starts from the introduction of L-malic acid into cytoplasm either through a C4 dicarboxylate / orotate:H+ symporter or a dicarboxylate transporter (succinic acid antiporter). L-malic acid is then metabolized through 3 possible ways: NAD driven malate dehydrogenase resulting in oxalacetic acid, NADP driven malate dehydrogenase B resulting pyruvic acid or malate dehydrogenase, NAD-requiring resulting in pyruvic acid. Oxalacetic acid is processed by phosphoenolpyruvate carboxykinase (ATP driven) while pyruvic acid is processed by phosphoenolpyruvate synthetase resulting in phosphoenolpyruvic acid. This compound is dehydrated by enolase resulting in an 2-phosphoglyceric acid which is then isomerized by 2,3-bisphosphoglycerate-independent phosphoglycerate mutase resulting in a 3-phosphoglyceric acid which is phosphorylated by an ATP driven phosphoglycerate kinase resulting in a glyceric acid 1,3-biphosphate. This compound undergoes an NADH driven glyceraldehyde 3-phosphate dehydrogenase reaction resulting in a D-Glyceraldehyde 3-phosphate which is first isomerized into dihydroxyacetone phosphate through an triosephosphate isomerase. D-glyceraldehyde 3-phosphate and Dihydroxyacetone phosphate react through a fructose biphosphate aldolase protein complex resulting in a fructose 1,6-biphosphate. Fructose 1,6-biphosphateis is metabolized by a fructose-1,6-bisphosphatase resulting in a Beta-D-fructofuranose 6-phosphate which is then isomerized into a Beta-D-glucose 6-phosphate through a glucose-6-phosphate isomerase.

References:
PMID 9097039, PMID 9278503, PMID 16738553, PMID 1310524, PMID 4942326, PMID 2513001, PMID 16516921, PMID 8041620, PMID 2546007, PMID 1862091, PMID 2990926, PMID 9531482, PMID 2649077